2-Oxocarboxylic acid metabolism - Gloeophyllum trabeum
KEGG pathway gtr01210
Organism: Gloeophyllum trabeum (Eukaryotes > Fungi > Basidiomycetes > Agaricomycetes)
Projected from a reference pathway through KEGG orthologs, so not all of it need apply to this organism.
Class: Pathway map

Valine/isoleucine biosynthesis, pyruvate => valine / 2-oxobutanoate => isoleucine (module M00019, complete in this genome):
1. Pyruvate => (S)-2-Acetolactate. (S)-2-Acetolactate + CO2 <=> 2 Pyruvate (R00226, EC 2.2.1.6). Catalysed by acetolactate synthase I/II/III large subunit: GLOTRDRAFT_98657; acetolactate synthase I/III small subunit: GLOTRDRAFT_58508.
2. (S)-2-Acetolactate <=> 3-Hydroxy-3-methyl-2-oxobutanoic acid (R05071, EC 1.1.1.86). Catalysed by ketol-acid reductoisomerase: GLOTRDRAFT_101056.
3. 3-Hydroxy-3-methyl-2-oxobutanoic acid => (R)-2,3-Dihydroxy-3-methylbutanoate. (R)-2,3-Dihydroxy-3-methylbutanoate + NADP+ <=> 3-Hydroxy-3-methyl-2-oxobutanoic acid + NADPH + H+ (R04440, EC 1.1.1.86). Catalysed by ketol-acid reductoisomerase: GLOTRDRAFT_101056.
  Alternative to steps 2-3: (S)-2-Acetolactate => (R)-2,3-Dihydroxy-3-methylbutanoate. (R)-2,3-Dihydroxy-3-methylbutanoate + NADP+ <=> (S)-2-Acetolactate + NADPH + H+ (R04439, EC 1.1.1.86). Catalysed by ketol-acid reductoisomerase: GLOTRDRAFT_101056.
4. (R)-2,3-Dihydroxy-3-methylbutanoate => 3-Methyl-2-oxobutanoic acid. (R)-2,3-Dihydroxy-3-methylbutanoate <=> 3-Methyl-2-oxobutanoic acid + H2O (R04441, EC 4.2.1.9). Catalysed by dihydroxy-acid dehydratase: GLOTRDRAFT_106262, GLOTRDRAFT_110464.
5. 3-Methyl-2-oxobutanoic acid <=> L-Valine. L-Valine + 2-Oxoglutarate <=> 3-Methyl-2-oxobutanoic acid + L-Glutamate (R01214, EC 2.6.1.42). Catalysed by branched-chain amino acid aminotransferase: GLOTRDRAFT_68954, GLOTRDRAFT_69668.
6. New starting compound: 2-Oxobutanoate => (S)-2-Aceto-2-hydroxybutanoate. Pyruvate + 2-Oxobutanoate <=> (S)-2-Aceto-2-hydroxybutanoate + CO2 (R08648, EC 2.2.1.6). Catalysed by acetolactate synthase I/II/III large subunit: GLOTRDRAFT_98657; acetolactate synthase I/III small subunit: GLOTRDRAFT_58508.
7. (S)-2-Aceto-2-hydroxybutanoate <=> (R)-3-Hydroxy-3-methyl-2-oxopentanoate (R05069, EC 1.1.1.86). Catalysed by ketol-acid reductoisomerase: GLOTRDRAFT_101056.
8. (R)-3-Hydroxy-3-methyl-2-oxopentanoate => (R)-2,3-Dihydroxy-3-methylpentanoate. (R)-2,3-Dihydroxy-3-methylpentanoate + NADP+ <=> (R)-3-Hydroxy-3-methyl-2-oxopentanoate + NADPH + H+ (R05068, EC 1.1.1.86). Catalysed by ketol-acid reductoisomerase: GLOTRDRAFT_101056.
9. (R)-2,3-Dihydroxy-3-methylpentanoate => (S)-3-Methyl-2-oxopentanoic acid. (R)-2,3-Dihydroxy-3-methylpentanoate <=> (S)-3-Methyl-2-oxopentanoic acid + H2O (R05070, EC 4.2.1.9). Catalysed by dihydroxy-acid dehydratase: GLOTRDRAFT_106262, GLOTRDRAFT_110464.
10. (S)-3-Methyl-2-oxopentanoic acid <=> L-Isoleucine. L-Isoleucine + 2-Oxoglutarate <=> (S)-3-Methyl-2-oxopentanoic acid + L-Glutamate (R02199, EC 2.6.1.42). Catalysed by branched-chain amino acid aminotransferase: GLOTRDRAFT_68954, GLOTRDRAFT_69668.

Citrate cycle, first carbon oxidation, oxaloacetate => 2-oxoglutarate (module M00010, complete in this genome):
1. Oxaloacetate + Acetyl-CoA => Citrate. Citrate + CoA <=> Acetyl-CoA + H2O + Oxaloacetate (R00351, EC 2.3.3.1). Catalysed by citrate synthase: GLOTRDRAFT_100546, GLOTRDRAFT_79994.
2. Citrate => Isocitrate. Citrate <=> cis-Aconitate + H2O (R01325, EC 4.2.1.3). Catalysed by aconitate hydratase: GLOTRDRAFT_99959. Then: Isocitrate <=> cis-Aconitate + H2O (R01900, EC 4.2.1.3). Catalysed by aconitate hydratase: GLOTRDRAFT_99959. Alternatively: Citrate <=> Isocitrate (R01324, EC 4.2.1.3). Catalysed by aconitate hydratase: GLOTRDRAFT_99959.
3. Isocitrate => 2-Oxoglutarate. Isocitrate + NADP+ <=> Oxalosuccinate + NADPH + H+ (R01899, EC 1.1.1.42). Catalysed by isocitrate dehydrogenase: GLOTRDRAFT_132578. Then: Oxalosuccinate <=> 2-Oxoglutarate + CO2 (R00268, EC 1.1.1.42). Catalysed by isocitrate dehydrogenase: GLOTRDRAFT_132578. Alternatively: Isocitrate + NADP+ <=> 2-Oxoglutarate + CO2 + NADPH + H+ (R00267, EC 1.1.1.42). Catalysed by isocitrate dehydrogenase: GLOTRDRAFT_132578. Alternatively: Isocitrate + NAD+ <=> 2-Oxoglutarate + CO2 + NADH + H+ (R00709, EC 1.1.1.41). Catalysed by isocitrate dehydrogenase (NAD+): GLOTRDRAFT_103465, GLOTRDRAFT_55414.

Lysine biosynthesis, 2-oxoglutarate => 2-oxoadipate (module M00433, complete in this genome):
1. 2-Oxoglutarate + Acetyl-CoA => (R)-2-Hydroxybutane-1,2,4-tricarboxylate. Acetyl-CoA + H2O + 2-Oxoglutarate <=> (R)-2-Hydroxybutane-1,2,4-tricarboxylate + CoA (R00271, EC 2.3.3.14). Catalysed by homocitrate synthase: GLOTRDRAFT_112070.
2. (R)-2-Hydroxybutane-1,2,4-tricarboxylate => (Z)-But-1-ene-1,2,4-tricarboxylate. (R)-2-Hydroxybutane-1,2,4-tricarboxylate <=> (Z)-But-1-ene-1,2,4-tricarboxylate + H2O (R03444, EC 4.2.1.-). Catalysed by homoaconitase: GLOTRDRAFT_109195.
3. (Z)-But-1-ene-1,2,4-tricarboxylate => Homoisocitrate. Homoisocitrate <=> (Z)-But-1-ene-1,2,4-tricarboxylate + H2O (R04371, EC 4.2.1.36). Catalysed by homoaconitate hydratase: GLOTRDRAFT_107515.
4. Homoisocitrate => 2-Oxoadipate. Homoisocitrate + NAD+ <=> 2-Oxoadipate + CO2 + NADH + H+ (R01934, EC 1.1.1.87). Catalysed by homoisocitrate dehydrogenase: GLOTRDRAFT_109763.

Leucine biosynthesis, 2-oxoisovalerate => 2-oxoisocaproate (module M00432, complete in this genome):
1. 3-Methyl-2-oxobutanoic acid + Acetyl-CoA => alpha-Isopropylmalate. alpha-Isopropylmalate + CoA <=> Acetyl-CoA + 3-Methyl-2-oxobutanoic acid + H2O (R01213, EC 2.3.3.13). Catalysed by 2-isopropylmalate synthase: GLOTRDRAFT_56330.
2. alpha-Isopropylmalate => (2R,3S)-3-Isopropylmalate. alpha-Isopropylmalate <=> 2-Isopropylmaleate + H2O (R03968, EC 4.2.1.33). Catalysed by 3-isopropylmalate dehydratase: GLOTRDRAFT_136258. Then: (2R,3S)-3-Isopropylmalate <=> 2-Isopropylmaleate + H2O (R04001, EC 4.2.1.33). Catalysed by 3-isopropylmalate dehydratase: GLOTRDRAFT_136258.
3. (2R,3S)-3-Isopropylmalate => 4-Methyl-2-oxopentanoate. (2R,3S)-3-Isopropylmalate + NAD+ <=> (2S)-2-Isopropyl-3-oxosuccinate + NADH + H+ (R04426, EC 1.1.1.85). Catalysed by 3-isopropylmalate dehydrogenase: GLOTRDRAFT_54850. Then: 4-Methyl-2-oxopentanoate + CO2 <=> (2S)-2-Isopropyl-3-oxosuccinate (R01652). Non-enzymatic.

Ornithine biosynthesis, glutamate => ornithine (module M00028, partly present):
1. L-Glutamate => N-Acetyl-L-glutamate. Acetyl-CoA + L-Glutamate <=> CoA + N-Acetyl-L-glutamate (R00259, EC 2.3.1.1). Catalysed by amino-acid N-acetyltransferase: GLOTRDRAFT_113129; glutamate N-acetyltransferase / amino-acid N-acetyltransferase: GLOTRDRAFT_138320.
2. N-Acetyl-L-glutamate => N-Acetyl-L-glutamate 5-phosphate. Reaction R02649. No gene is listed for this step.
3. N-Acetyl-L-glutamate 5-phosphate => N-Acetyl-L-glutamate 5-semialdehyde. Reaction R03443. No gene is listed for this step.
4. N-Acetyl-L-glutamate 5-semialdehyde => N-Acetylornithine. N-Acetylornithine + 2-Oxoglutarate <=> N-Acetyl-L-glutamate 5-semialdehyde + L-Glutamate (R02283, EC 2.6.1.11). Catalysed by acetylornithine aminotransferase: GLOTRDRAFT_55702.
5. N-Acetylornithine => L-Ornithine. N-Acetylornithine + L-Glutamate <=> L-Ornithine + N-Acetyl-L-glutamate (R02282, EC 2.3.1.35). Catalysed by glutamate N-acetyltransferase / amino-acid N-acetyltransferase: GLOTRDRAFT_138320.

Further reactions:
  D-erythro-3-Methylmalate => 2-Oxobutanoate. 2-Oxobutanoate + CO2 + NADH + H+ <=> D-erythro-3-Methylmalate + NAD+ (R00994, EC 1.1.1.85). Catalysed by 3-isopropylmalate dehydrogenase: GLOTRDRAFT_54850.
  L-Aspartate => 4-Phospho-L-aspartate. ATP + L-Aspartate <=> ADP + 4-Phospho-L-aspartate (R00480, EC 2.7.2.4). Catalysed by aspartate kinase: GLOTRDRAFT_63341.
  4-Phospho-L-aspartate => L-Aspartate 4-semialdehyde. L-Aspartate 4-semialdehyde + Orthophosphate + NADP+ <=> 4-Phospho-L-aspartate + NADPH + H+ (R02291, EC 1.2.1.11). Catalysed by aspartate-semialdehyde dehydrogenase: GLOTRDRAFT_135900.
  2-Oxoglutarate <=> L-Glutamate. L-Alanine + 2-Oxoglutarate <=> Pyruvate + L-Glutamate (R00258, EC 2.6.1.2). Catalysed by alanine transaminase: GLOTRDRAFT_101389.
  Links 2-Oxoglutarate + L-Phenylalanine and L-Glutamate + Phenylpyruvate. L-Phenylalanine + 2-Oxoglutarate <=> Phenylpyruvate + L-Glutamate (R00694, EC 2.6.1.1, 2.6.1.5, 2.6.1.57). Catalysed by aromatic amino acid aminotransferase I / 2-aminoadipate transaminase: GLOTRDRAFT_71756, GLOTRDRAFT_98301; aspartate aminotransferase, cytoplasmic: GLOTRDRAFT_72380; aspartate aminotransferase, mitochondrial: GLOTRDRAFT_53242.
  Links 2-Oxoglutarate + L-Tyrosine and L-Glutamate + 3-(4-Hydroxyphenyl)pyruvate. L-Tyrosine + 2-Oxoglutarate <=> 3-(4-Hydroxyphenyl)pyruvate + L-Glutamate (R00734, EC 2.6.1.1, 2.6.1.5, 2.6.1.57). Catalysed by aromatic amino acid aminotransferase I / 2-aminoadipate transaminase: GLOTRDRAFT_71756, GLOTRDRAFT_98301; aspartate aminotransferase, cytoplasmic: GLOTRDRAFT_72380; aspartate aminotransferase, mitochondrial: GLOTRDRAFT_53242.
  2-Oxoglutarate => Succinyl-CoA. 2-Oxoglutarate + CoA + NAD+ <=> Succinyl-CoA + CO2 + NADH + H+ (R08549, EC 1.2.1.105). Catalysed by 2-oxoglutarate dehydrogenase E1 component: GLOTRDRAFT_61995; dihydrolipoyl dehydrogenase: GLOTRDRAFT_112127; 2-oxoglutarate dehydrogenase E2 component (dihydrolipoamide succinyltransferase): GLOTRDRAFT_80573.
  Homoisocitrate => Oxaloglutarate. Homoisocitrate + NAD+ <=> Oxaloglutarate + NADH + H+ (R04862, EC 1.1.1.87). Catalysed by homoisocitrate dehydrogenase: GLOTRDRAFT_109763.
  Oxaloglutarate => 2-Oxoadipate. Oxaloglutarate <=> 2-Oxoadipate + CO2 (R01936, EC 1.1.1.87). Catalysed by homoisocitrate dehydrogenase: GLOTRDRAFT_109763.
  2-Oxoadipate => Glutaryl-CoA. 2-Oxoadipate + CoA + NAD+ <=> Glutaryl-CoA + CO2 + NADH + H+ (R01933, EC 1.2.1.-). Catalysed by dihydrolipoyl dehydrogenase: GLOTRDRAFT_112127; 2-oxoglutarate dehydrogenase E2 component (dihydrolipoamide succinyltransferase): GLOTRDRAFT_80573; 2-oxoadipate dehydrogenase E1 component: GLOTRDRAFT_82042.
  2-Oxoadipate <=> L-2-Aminoadipate. L-2-Aminoadipate + 2-Oxoglutarate <=> 2-Oxoadipate + L-Glutamate (R01939, EC 2.6.1.39). Catalysed by aromatic amino acid aminotransferase I / 2-aminoadipate transaminase: GLOTRDRAFT_71756, GLOTRDRAFT_98301.
  Pyruvate => Acetyl-CoA. Pyruvate + CoA + NAD+ <=> Acetyl-CoA + CO2 + NADH + H+ (R00209, EC 1.2.1.104). Catalysed by pyruvate dehydrogenase E1 component subunit alpha: GLOTRDRAFT_136696; pyruvate dehydrogenase E1 component subunit beta: GLOTRDRAFT_32930; dihydrolipoyl dehydrogenase: GLOTRDRAFT_112127; pyruvate dehydrogenase E2 component (dihydrolipoyllysine-residue acetyltransferase): GLOTRDRAFT_113265.
  3-Methyl-2-oxobutanoic acid => 2-Methylpropanoyl-CoA. 3-Methyl-2-oxobutanoic acid + CoA + NAD+ <=> 2-Methylpropanoyl-CoA + CO2 + NADH + H+ (R01210, EC 1.2.1.25). Catalysed by 2-oxoisovalerate dehydrogenase E1 component subunit alpha: GLOTRDRAFT_66229; 2-oxoisovalerate dehydrogenase E1 component subunit beta: GLOTRDRAFT_56345; dihydrolipoyl dehydrogenase: GLOTRDRAFT_112127; 2-oxoisovalerate dehydrogenase E2 component (dihydrolipoyl transacylase): GLOTRDRAFT_119155.
  2-Oxobutanoate <=> (S)-2-Aminobutanoate. (S)-2-Aminobutanoate + 2-Oxoglutarate <=> 2-Oxobutanoate + L-Glutamate (R10991, EC 2.6.1.42). Catalysed by branched-chain amino acid aminotransferase: GLOTRDRAFT_68954, GLOTRDRAFT_69668.
  (S)-3-Methyl-2-oxopentanoic acid => (S)-2-Methylbutanoyl-CoA. (S)-3-Methyl-2-oxopentanoic acid + CoA + NAD+ <=> (S)-2-Methylbutanoyl-CoA + CO2 + NADH + H+ (R03171, EC 1.2.1.25). Catalysed by 2-oxoisovalerate dehydrogenase E1 component subunit alpha: GLOTRDRAFT_66229; 2-oxoisovalerate dehydrogenase E1 component subunit beta: GLOTRDRAFT_56345; dihydrolipoyl dehydrogenase: GLOTRDRAFT_112127; 2-oxoisovalerate dehydrogenase E2 component (dihydrolipoyl transacylase): GLOTRDRAFT_119155.
  Oxaloacetate <=> L-Aspartate. L-Aspartate + 2-Oxoglutarate <=> Oxaloacetate + L-Glutamate (R00355, EC 2.6.1.1). Catalysed by aspartate aminotransferase, cytoplasmic: GLOTRDRAFT_72380; aspartate aminotransferase, mitochondrial: GLOTRDRAFT_53242.
  alpha-Isopropylmalate => (2R,3S)-3-Isopropylmalate. (2R,3S)-3-Isopropylmalate <=> alpha-Isopropylmalate (R10170, EC 4.2.1.33). Catalysed by 3-isopropylmalate dehydratase: GLOTRDRAFT_136258.
  (2R,3S)-3-Isopropylmalate => 4-Methyl-2-oxopentanoate. (2R,3S)-3-Isopropylmalate + NAD+ <=> 4-Methyl-2-oxopentanoate + CO2 + NADH + H+ (R10052, EC 1.1.1.85). Catalysed by 3-isopropylmalate dehydrogenase: GLOTRDRAFT_54850.
  4-Methyl-2-oxopentanoate <=> L-Leucine. L-Leucine + 2-Oxoglutarate <=> 4-Methyl-2-oxopentanoate + L-Glutamate (R01090, EC 2.6.1.42). Catalysed by branched-chain amino acid aminotransferase: GLOTRDRAFT_68954, GLOTRDRAFT_69668.
  4-Methyl-2-oxopentanoate => 3-Methylbutanoyl-CoA. 4-Methyl-2-oxopentanoate + CoA + NAD+ <=> 3-Methylbutanoyl-CoA + CO2 + NADH + H+ (R01651, EC 1.2.1.25). Catalysed by 2-oxoisovalerate dehydrogenase E1 component subunit alpha: GLOTRDRAFT_66229; 2-oxoisovalerate dehydrogenase E1 component subunit beta: GLOTRDRAFT_56345; dihydrolipoyl dehydrogenase: GLOTRDRAFT_112127; 2-oxoisovalerate dehydrogenase E2 component (dihydrolipoyl transacylase): GLOTRDRAFT_119155.
  L-Alanine <=> Pyruvate. L-Alanine + Glyoxylate <=> Pyruvate + Glycine (R00369, EC 2.6.1.44). Catalysed by alanine-glyoxylate transaminase / serine-glyoxylate transaminase / serine-pyruvate transaminase: GLOTRDRAFT_59622.
  Links 2-Oxo-5-methylthiopentanoic acid and Homomethionine. 2-Oxo-5-methylthiopentanoic acid + L-Amino acid <=> Homomethionine + 2-Oxo acid (R08622, EC 2.6.1.-). Catalysed by branched-chain amino acid aminotransferase: GLOTRDRAFT_68954, GLOTRDRAFT_69668.
  Links 2-Oxo-6-methylthiohexanoic acid and Dihomomethionine. 2-Oxo-6-methylthiohexanoic acid + L-Amino acid <=> Dihomomethionine + 2-Oxo acid (R08626, EC 2.6.1.-). Catalysed by branched-chain amino acid aminotransferase: GLOTRDRAFT_68954, GLOTRDRAFT_69668.

Modules complete in this genome:
  Valine/isoleucine biosynthesis, pyruvate => valine / 2-oxobutanoate => isoleucine (M00019)
  Citrate cycle, first carbon oxidation, oxaloacetate => 2-oxoglutarate (M00010)
  Citrate cycle, second carbon oxidation, 2-oxoglutarate => oxaloacetate (M00011)
  Lysine biosynthesis, 2-oxoglutarate => 2-oxoadipate (M00433)
  Leucine biosynthesis, 2-oxoisovalerate => 2-oxoisocaproate (M00432)
  Pyruvate oxidation, pyruvate => acetyl-CoA (M00307)
